Pathway: Fatty acid metabolism - Streptomyces harbinensis
KEGG pathway shar01212
Organism: Streptomyces harbinensis (Prokaryotes > Bacteria > Actinomycetota > Streptomyces)
Genes are placed on KEGG's reference pathway by orthology. The organism may not use every step.
Only part of this genome's gene assignments is listed here.
Class: Pathway map

beta-Oxidation (module M00087, partly present)
Step 1: Palmitoyl-CoA => trans-Hexadec-2-enoyl-CoA. Palmitoyl-CoA + FAD <=> trans-Hexadec-2-enoyl-CoA + FADH2 (R01279, EC 1.3.8.7). Catalysed by acyl-CoA dehydrogenase: HUT13_05605.
Step 2: trans-Hexadec-2-enoyl-CoA <=> (S)-3-Hydroxyhexadecanoyl-CoA. (S)-3-Hydroxyhexadecanoyl-CoA <=> trans-Hexadec-2-enoyl-CoA + H2O (R04738, EC 4.2.1.17). Catalysed by enoyl-CoA hydratase: HUT13_21170.
Step 3: (S)-3-Hydroxyhexadecanoyl-CoA <=> 3-Oxopalmitoyl-CoA. Reaction R04737.
Step 4: 3-Oxopalmitoyl-CoA <=> Tetradecanoyl-CoA + Acetyl-CoA. Tetradecanoyl-CoA + Acetyl-CoA <=> CoA + 3-Oxopalmitoyl-CoA (R03991, EC 2.3.1.16). Catalysed by acetyl-CoA acyltransferase: HUT13_23295.
Step 5: Tetradecanoyl-CoA => trans-Tetradec-2-enoyl-CoA. Tetradecanoyl-CoA + FAD <=> trans-Tetradec-2-enoyl-CoA + FADH2 (R03990, EC 1.3.8.7). Catalysed by acyl-CoA dehydrogenase: HUT13_05605.
Step 6: trans-Tetradec-2-enoyl-CoA <=> (S)-3-Hydroxytetradecanoyl-CoA. (S)-3-Hydroxytetradecanoyl-CoA <=> trans-Tetradec-2-enoyl-CoA + H2O (R04740, EC 4.2.1.17). Catalysed by enoyl-CoA hydratase: HUT13_21170.
Step 7: (S)-3-Hydroxytetradecanoyl-CoA <=> 3-Oxotetradecanoyl-CoA. Reaction R04739.
Step 8: 3-Oxotetradecanoyl-CoA <=> Lauroyl-CoA + Acetyl-CoA. Lauroyl-CoA + Acetyl-CoA <=> CoA + 3-Oxotetradecanoyl-CoA (R03858, EC 2.3.1.16). Catalysed by acetyl-CoA acyltransferase: HUT13_23295.
Step 9: Lauroyl-CoA => 2-trans-Dodecenoyl-CoA. Lauroyl-CoA + FAD <=> 2-trans-Dodecenoyl-CoA + FADH2 (R03857, EC 1.3.8.7). Catalysed by acyl-CoA dehydrogenase: HUT13_05605.
Step 10: 2-trans-Dodecenoyl-CoA <=> (S)-3-Hydroxydodecanoyl-CoA. (S)-3-Hydroxydodecanoyl-CoA <=> 2-trans-Dodecenoyl-CoA + H2O (R04170, EC 4.2.1.17). Catalysed by enoyl-CoA hydratase: HUT13_21170.
Step 11: (S)-3-Hydroxydodecanoyl-CoA <=> 3-Oxododecanoyl-CoA. Reaction R04741.
Step 12: 3-Oxododecanoyl-CoA <=> Decanoyl-CoA + Acetyl-CoA. Decanoyl-CoA + Acetyl-CoA <=> CoA + 3-Oxododecanoyl-CoA (R04742, EC 2.3.1.16). Catalysed by acetyl-CoA acyltransferase: HUT13_23295.
Step 13: Decanoyl-CoA => trans-Dec-2-enoyl-CoA. Decanoyl-CoA + FAD <=> trans-Dec-2-enoyl-CoA + FADH2 (R04754, EC 1.3.8.7). Catalysed by acyl-CoA dehydrogenase: HUT13_05605.
Step 14: trans-Dec-2-enoyl-CoA <=> (S)-Hydroxydecanoyl-CoA. (S)-Hydroxydecanoyl-CoA <=> trans-Dec-2-enoyl-CoA + H2O (R04744, EC 4.2.1.17). Catalysed by enoyl-CoA hydratase: HUT13_21170.
Step 15: (S)-Hydroxydecanoyl-CoA <=> 3-Oxodecanoyl-CoA. Reaction R04743.
Step 16: 3-Oxodecanoyl-CoA <=> Octanoyl-CoA + Acetyl-CoA. Octanoyl-CoA + Acetyl-CoA <=> CoA + 3-Oxodecanoyl-CoA (R03778, EC 2.3.1.16). Catalysed by acetyl-CoA acyltransferase: HUT13_23295.
Step 17: Octanoyl-CoA => trans-Oct-2-enoyl-CoA. Octanoyl-CoA + FAD <=> trans-Oct-2-enoyl-CoA + FADH2 (R03777, EC 1.3.8.7). Catalysed by acyl-CoA dehydrogenase: HUT13_05605.
Step 18: trans-Oct-2-enoyl-CoA <=> (S)-3-Hydroxyoctanoyl-CoA. (S)-3-Hydroxyoctanoyl-CoA <=> trans-Oct-2-enoyl-CoA + H2O (R04746, EC 4.2.1.17). Catalysed by enoyl-CoA hydratase: HUT13_21170.
Step 19: (S)-3-Hydroxyoctanoyl-CoA <=> 3-Oxooctanoyl-CoA. Reaction R04745.
Step 20: 3-Oxooctanoyl-CoA <=> Hexanoyl-CoA + Acetyl-CoA. Hexanoyl-CoA + Acetyl-CoA <=> CoA + 3-Oxooctanoyl-CoA (R04747, EC 2.3.1.16). Catalysed by acetyl-CoA acyltransferase: HUT13_23295.
Step 21: Hexanoyl-CoA => trans-Hex-2-enoyl-CoA. Hexanoyl-CoA + FAD <=> trans-Hex-2-enoyl-CoA + FADH2 (R04751, EC 1.3.8.7). Catalysed by acyl-CoA dehydrogenase: HUT13_05605.
Step 22: trans-Hex-2-enoyl-CoA <=> (S)-Hydroxyhexanoyl-CoA. (S)-Hydroxyhexanoyl-CoA <=> trans-Hex-2-enoyl-CoA + H2O (R04749, EC 4.2.1.17). Catalysed by enoyl-CoA hydratase: HUT13_21170.
Step 23: (S)-Hydroxyhexanoyl-CoA <=> 3-Oxohexanoyl-CoA. Reaction R04748.
Step 24: 3-Oxohexanoyl-CoA <=> Butanoyl-CoA + Acetyl-CoA. Acetyl-CoA + Butanoyl-CoA <=> CoA + 3-Oxohexanoyl-CoA (R01177, EC 2.3.1.16, 2.3.1.9). Catalysed by acetyl-CoA C-acetyltransferase: HUT13_11700, HUT13_20725; acetyl-CoA acyltransferase: HUT13_23295.
Step 25: Butanoyl-CoA <=> Crotonoyl-CoA. Butanoyl-CoA + FAD <=> FADH2 + Crotonoyl-CoA (R01175, EC 1.3.8.7). Catalysed by acyl-CoA dehydrogenase: HUT13_05605.
Step 26: Crotonoyl-CoA <=> (S)-3-Hydroxybutanoyl-CoA. (S)-3-Hydroxybutanoyl-CoA <=> Crotonoyl-CoA + H2O (R03026, EC 4.2.1.17). Catalysed by enoyl-CoA hydratase: HUT13_21170.
Step 27: (S)-3-Hydroxybutanoyl-CoA <=> Acetoacetyl-CoA. Reaction R01975.
Step 28: Acetoacetyl-CoA <=> Acetyl-CoA. 2 Acetyl-CoA <=> CoA + Acetoacetyl-CoA (R00238, EC 2.3.1.16, 2.3.1.9). Catalysed by acetyl-CoA C-acetyltransferase: HUT13_11700, HUT13_20725; acetyl-CoA acyltransferase: HUT13_23295.

Fatty acid biosynthesis, initiation (module M00082, partly present)
Step 1: Acetyl-CoA => Malonyl-CoA. ATP + Acetyl-CoA + HCO3- <=> ADP + Orthophosphate + Malonyl-CoA (R00742, EC 6.4.1.2). Catalysed by acetyl-CoA/propionyl-CoA/long-chain acyl-CoA carboxylase, biotin carboxylase, biotin carboxyl carrier protein: HUT13_17775.
Step 2: Malonyl-CoA => Malonyl-[acyl-carrier protein]. Malonyl-CoA + Acyl-carrier protein <=> CoA + Malonyl-[acyl-carrier protein] (R01626, EC 2.3.1.39). Catalysed by [acyl-carrier-protein] S-malonyltransferase: HUT13_07240.
Step 3: From the substrate of step 1: Acetyl-CoA => Acetyl-[acyl-carrier protein]. Reaction R01624.
Step 4: Acetyl-[acyl-carrier protein] + Malonyl-[acyl-carrier protein] => Acetoacetyl-[acp]. Acetyl-[acyl-carrier protein] + Malonyl-[acyl-carrier protein] <=> Acetoacetyl-[acp] + CO2 + Acyl-carrier protein (R04355, EC 2.3.1.179). Catalysed by 3-oxoacyl-[acyl-carrier-protein] synthase II: HUT13_01630, HUT13_07255.
  Alternative to steps 3-4: Acetyl-CoA + Malonyl-[acyl-carrier protein] => Acetoacetyl-[acp]. Acetyl-CoA + Malonyl-[acyl-carrier protein] <=> Acetoacetyl-[acp] + CoA + CO2 (R10707, EC 2.3.1.180). Catalysed by 3-oxoacyl-[acyl-carrier-protein] synthase III: HUT13_07245, HUT13_09620, HUT13_10785, HUT13_10805.

Further reactions
  Acetoacetyl-[acp] => (3R)-3-Hydroxybutanoyl-[acyl-carrier protein]. (3R)-3-Hydroxybutanoyl-[acyl-carrier protein] + NADP+ <=> Acetoacetyl-[acp] + NADPH + H+ (R04533, EC 1.1.1.100). Catalysed by 3-oxoacyl-[acyl-carrier protein] reductase: HUT13_01865, HUT13_01970, fabG (HUT13_04590), HUT13_05575, HUT13_13815, HUT13_15970, HUT13_20010, HUT13_26140.
  Butyryl-[acp] + Malonyl-[acyl-carrier protein] => 3-Oxohexanoyl-[acp]. Butyryl-[acp] + Malonyl-[acyl-carrier protein] <=> 3-Oxohexanoyl-[acp] + CO2 + Acyl-carrier protein (R04952, EC 2.3.1.179). Catalysed by 3-oxoacyl-[acyl-carrier-protein] synthase II: HUT13_01630, HUT13_07255.
  3-Oxohexanoyl-[acp] => (3R)-3-Hydroxyhexanoyl-[acyl-carrier protein]. (3R)-3-Hydroxyhexanoyl-[acyl-carrier protein] + NADP+ <=> 3-Oxohexanoyl-[acp] + NADPH + H+ (R04953, EC 1.1.1.100). Catalysed by 3-oxoacyl-[acyl-carrier protein] reductase: HUT13_01865, HUT13_01970, fabG, HUT13_05575, HUT13_13815, HUT13_15970, HUT13_20010, HUT13_26140.
  Hexanoyl-[acp] + Malonyl-[acyl-carrier protein] => 3-Oxooctanoyl-[acp]. Hexanoyl-[acp] + Malonyl-[acyl-carrier protein] <=> 3-Oxooctanoyl-[acp] + CO2 + Acyl-carrier protein (R04957, EC 2.3.1.179). Catalysed by 3-oxoacyl-[acyl-carrier-protein] synthase II: HUT13_01630, HUT13_07255.
  3-Oxooctanoyl-[acp] => (3R)-3-Hydroxyoctanoyl-[acyl-carrier protein]. (3R)-3-Hydroxyoctanoyl-[acyl-carrier protein] + NADP+ <=> 3-Oxooctanoyl-[acp] + NADPH + H+ (R04536, EC 1.1.1.100). Catalysed by 3-oxoacyl-[acyl-carrier protein] reductase: HUT13_01865, HUT13_01970, fabG, HUT13_05575, HUT13_13815, HUT13_15970, HUT13_20010, HUT13_26140.
  Octanoyl-[acp] + Malonyl-[acyl-carrier protein] => 3-Oxodecanoyl-[acp]. Octanoyl-[acp] + Malonyl-[acyl-carrier protein] <=> 3-Oxodecanoyl-[acp] + CO2 + Acyl-carrier protein (R04960, EC 2.3.1.179). Catalysed by 3-oxoacyl-[acyl-carrier-protein] synthase II: HUT13_01630, HUT13_07255.
  3-Oxodecanoyl-[acp] => (3R)-3-Hydroxydecanoyl-[acyl-carrier protein]. (3R)-3-Hydroxydecanoyl-[acyl-carrier protein] + NADP+ <=> 3-Oxodecanoyl-[acp] + NADPH (R04534, EC 1.1.1.100). Catalysed by 3-oxoacyl-[acyl-carrier protein] reductase: HUT13_01865, HUT13_01970, fabG, HUT13_05575, HUT13_13815, HUT13_15970, HUT13_20010, HUT13_26140.
  Decanoyl-[acp] + Malonyl-[acyl-carrier protein] => 3-Oxododecanoyl-[acp]. Decanoyl-[acp] + Malonyl-[acyl-carrier protein] <=> 3-Oxododecanoyl-[acp] + CO2 + Acyl-carrier protein (R04963, EC 2.3.1.179). Catalysed by 3-oxoacyl-[acyl-carrier-protein] synthase II: HUT13_01630, HUT13_07255.
  3-Oxododecanoyl-[acp] => (3R)-3-Hydroxydodecanoyl-[acyl-carrier protein]. (3R)-3-Hydroxydodecanoyl-[acyl-carrier protein] + NADP+ <=> 3-Oxododecanoyl-[acp] + NADPH + H+ (R04964, EC 1.1.1.100). Catalysed by 3-oxoacyl-[acyl-carrier protein] reductase: HUT13_01865, HUT13_01970, fabG, HUT13_05575, HUT13_13815, HUT13_15970, HUT13_20010, HUT13_26140.
  Dodecanoyl-[acyl-carrier protein] + Malonyl-[acyl-carrier protein] => 3-Oxotetradecanoyl-[acp]. Dodecanoyl-[acyl-carrier protein] + Malonyl-[acyl-carrier protein] <=> 3-Oxotetradecanoyl-[acp] + CO2 + Acyl-carrier protein (R04726, EC 2.3.1.179). Catalysed by 3-oxoacyl-[acyl-carrier-protein] synthase II: HUT13_01630, HUT13_07255.
  3-Oxotetradecanoyl-[acp] => (3R)-3-Hydroxytetradecanoyl-[acyl-carrier protein]. (3R)-3-Hydroxytetradecanoyl-[acyl-carrier protein] + NADP+ <=> 3-Oxotetradecanoyl-[acp] + NADPH + H+ (R04566, EC 1.1.1.100). Catalysed by 3-oxoacyl-[acyl-carrier protein] reductase: HUT13_01865, HUT13_01970, fabG, HUT13_05575, HUT13_13815, HUT13_15970, HUT13_20010, HUT13_26140.
  Tetradecanoyl-[acp] + Malonyl-[acyl-carrier protein] => 3-Oxohexadecanoyl-[acp]. Tetradecanoyl-[acp] + Malonyl-[acyl-carrier protein] <=> 3-Oxohexadecanoyl-[acp] + CO2 + Acyl-carrier protein (R04968, EC 2.3.1.179). Catalysed by 3-oxoacyl-[acyl-carrier-protein] synthase II: HUT13_01630, HUT13_07255.
  3-Oxohexadecanoyl-[acp] => (3R)-3-Hydroxypalmitoyl-[acyl-carrier protein]. (3R)-3-Hydroxypalmitoyl-[acyl-carrier protein] + NADP+ <=> 3-Oxohexadecanoyl-[acp] + NADPH + H+ (R04543, EC 1.1.1.100). Catalysed by 3-oxoacyl-[acyl-carrier protein] reductase: HUT13_01865, HUT13_01970, fabG, HUT13_05575, HUT13_13815, HUT13_15970, HUT13_20010, HUT13_26140.
  Hexadecanoic acid => Palmitoyl-CoA. ATP + Hexadecanoic acid + CoA <=> AMP + Palmitoyl-CoA + Diphosphate (R01280, EC 6.2.1.3). Catalysed by long-chain-fatty-acid---CoA ligase: HUT13_08200, HUT13_09600, HUT13_09970.
  Hexadecanoyl-[acp] => 3-Oxostearoyl-[acp]. Hexadecanoyl-[acp] + Malonyl-[acyl-carrier protein] <=> 3-Oxostearoyl-[acp] + Acyl-carrier protein + CO2 (R07762, EC 2.3.1.179). Catalysed by 3-oxoacyl-[acyl-carrier-protein] synthase II: HUT13_01630, HUT13_07255.
  3-Oxostearoyl-[acp] => (3R)-3-Hydroxyoctadecanoyl-[acyl-carrier protein]. 3-Oxostearoyl-[acp] + NADPH + H+ <=> (3R)-3-Hydroxyoctadecanoyl-[acyl-carrier protein] + NADP+ (R07763, EC 1.1.1.100). Catalysed by 3-oxoacyl-[acyl-carrier protein] reductase: HUT13_01865, HUT13_01970, fabG, HUT13_05575, HUT13_13815, HUT13_15970, HUT13_20010, HUT13_26140.
  Links Octadecanoyl-[acyl-carrier protein] and Oleoyl-[acyl-carrier protein]. Octadecanoyl-[acyl-carrier protein] + 2 Reduced ferredoxin + Oxygen + 2 H+ <=> Oleoyl-[acyl-carrier protein] + 2 Oxidized ferredoxin + 2 H2O (R03370, EC 1.14.19.2). Catalysed by acyl-[acyl-carrier protein] desaturase: HUT13_01625, HUT13_25425.
  Links Stearoyl-CoA and Oleoyl-CoA. Stearoyl-CoA + 2 Ferrocytochrome b5 + Oxygen + 2 H+ <=> Oleoyl-CoA + 2 Ferricytochrome b5 + 2 H2O (R02222, EC 1.14.19.1). Catalysed by stearoyl-CoA desaturase (Delta-9 desaturase): HUT13_08425, HUT13_10745.

Modules complete in this genome
  beta-Oxidation, acyl-CoA synthesis (M00086)
